One subsystem of I49 (AGStecher/OMM12-Resource), a genome-scale metabolic model of Limosilactobacillus reuteri: 14 reactions and 2 genes.

reaction | equation | compartment | EC | gene rule | PMID
ATP:2'-deoxy-5-hydroxymethylcytidine-5'-diphosphate phosphotransferase | ATP + 2'-Deoxy-5-hydroxymethylcytidine-5'-diphosphate <=> ADP + 2'-Deoxy-5-hydroxymethylcytidine-5'-triphosphate | cytosol | 2.7.4.6 | - | -
ATP:UDP phosphotransferase | ATP + UDP <=> ADP + UTP | cytosol | 2.7.4.6 | - | -
ATP:GDP phosphotransferase | ATP + GDP <=> ADP + GTP | cytosol | 2.7.4.6 | - | -
ATP:nucleoside-diphosphate phosphotransferase | ATP + NDP <=> ADP + NTP | cytosol | 2.7.4.6 | - | -
ATP:CMP phosphotransferase | H+ + ATP + CMP => ADP + CDP | cytosol | 2.7.4.22, 2.7.4.14, 2.7.4.5 | QQR14856_1 or QQR14921_1 | -
ATP:CDP phosphotransferase | ATP + CDP <=> ADP + CTP | cytosol | 2.7.4.6 | - | -
ATP:IDP phosphotransferase | ATP + IDP <=> ADP + ITP | cytosol | 2.7.4.6 | - | -
ATP:dADP phosphotransferase | ATP + dADP <=> ADP + dATP | cytosol | 2.7.4.6 | - | -
ATP:dCMP phosphotransferase | H+ + ATP + dCMP <=> ADP + dCDP | cytosol | 2.7.4.22, 2.7.4.14, 2.7.4.5 | QQR14856_1 or QQR14921_1 | -
ATP:dCDP phosphotransferase | ATP + dCDP <=> ADP + dCTP | cytosol | 2.7.4.6 | - | -
ATP:dGDP phosphotransferase | ATP + dGDP <=> ADP + dGTP | cytosol | 2.7.4.6 | - | -
ATP:dTDP phosphotransferase | ATP + dTDP <=> ADP + TTP | cytosol | 2.7.4.6 | - | -
ATP:dUDP phosphotransferase | ATP + dUDP <=> ADP + dUTP | cytosol | 2.7.4.6 | - | -
ATP:dIDP phosphotransferase | ATP + dIDP <=> ADP + dITP | cytosol | 2.7.4.6 | - | -

Subsystem: CMP phosphorylation